Folate metabolism in Staphylococcus aureus M1311
Subsystem of AGORA2 Staphylococcus aureus M1311, a genome-scale metabolic model of Staphylococcus aureus M1311, version 2.01. It holds 24 reactions and 18 genes.

1. 4-amino-4-deoxychorismate synthase, EC 2.6.1.85
   chorismate + L-glutamine => 4-amino-4-deoxychorismate + L-glutamate  (cytosol)
   Genes: 1158485.3.2440_22.peg or 1158485.3.2441_21.peg

2. 4-aminobenzoate synthase, EC 4.1.3.38
   4-amino-4-deoxychorismate => 4-Aminobenzoate + H+ + Pyruvate  (cytosol)
   Genes: 1158485.3.2439.peg or 1158485.3.2440_22.peg

3. dihydropteroate synthase, EC 2.5.1.15
   2-Amino-4-hydroxy-6-hydroxymethyl-7,8-dihydropteridine + 4-Aminobenzoate => Dihydropteroate + H2O  (cytosol)
   Genes: U7O_RS04245

4. dihydrofolate synthase, EC 6.3.2.12
   ATP + Dihydropteroate + L-glutamate => ADP + 7,8-Dihydrofolate + H+ + phosphate  (cytosol)
   Genes: 1158485.3.1577_11_19.peg

5. dihydrofolate reductase, EC 1.5.1.3
   7,8-Dihydrofolate + NADP+ <=> Folate + NADPH  (cytosol)
   Genes: U7O_RS13095

6. Dihydrofolate Reductase, EC 1.5.1.3
   7,8-Dihydrofolate + H+ + NADPH <=> NADP+ + 5,6,7,8-Tetrahydrofolate  (cytosol)
   Genes: 1158485.3.1799_12.peg

7. TetrahydrofolateL-glutamate gamma-ligase (ADP-forming), EC 6.3.2.17
   ATP + L-glutamate + 5,6,7,8-Tetrahydrofolate => ADP + H+ + phosphate + Tetrahydrofolyl-[Glu](2)  (cytosol)
   Genes: 1158485.3.1577_11_19.peg

8. Formate-Tetrahydrofolate Ligase, EC 6.3.2.17
   ATP + Formate + 5,6,7,8-Tetrahydrofolate => 10-Formyltetrahydrofolate + ADP + phosphate  (cytosol)
   Genes: U7O_RS11695

9. Folylpolyglutamate Synthetase (10Fthf), EC 6.3.2.17
   10-Formyltetrahydrofolate + ATP + 4 L-glutamate => 10-formyltetrahydrofolate-[Glu](5) + ADP + 3 H2O + H+ + phosphate  (cytosol)
   Genes: U7O_RS12030 and U7O_RS12030

10. Methenyltetrahydrofolate Cyclohydrolase, EC 3.5.4.9
   H2O + 5,10-Methenyltetrahydrofolate <=> 10-Formyltetrahydrofolate + H+  (cytosol)
   Genes: U7O_RS11695 or (U7O_RS15020 and U7O_RS15020)

11. dihydropteroate synthase, EC 2.5.1.15
   2-Amino-4-hydroxy-6-hydroxymethyl-7,8-dihydropteridine diphosphate + 4-Aminobenzoate => Dihydropteroate + Diphosphate  (cytosol)
   Genes: 1158485.3.11.peg

12. alkaline phosphatase (Dihydroneopterin), EC 3.1.3.1
   7,8-dihydroneopterin 3-triphosphate(4-) + 3 H2O => Dihydroneopterin + 2 H+ + 3 phosphate  (cytosol)
   Genes: U7O_RS07050

13. dihydroneopterin aldolase, EC 4.1.2.25
   Dihydroneopterin => 2-Amino-4-hydroxy-6-hydroxymethyl-7,8-dihydropteridine + glycolaldehyde  (cytosol)
   Genes: 1158485.3.10_7.peg

14. 2-amino-4-hydroxy-6-hydroxymethyldihydropteridine diphosphokinase, EC 2.7.6.3
   2-Amino-4-hydroxy-6-hydroxymethyl-7,8-dihydropteridine + ATP => 2-Amino-4-hydroxy-6-hydroxymethyl-7,8-dihydropteridine diphosphate + AMP + H+  (cytosol)
   Genes: 1158485.3.9.peg

15. Meso-diaminopimelate D-dehydrogenase, EC 1.4.1.16
   meso-2,6-Diaminoheptanedioate + H2O + NADP+ <=> H+ + L-2-Amino-6-oxopimelate + NADPH + Ammonium  (cytosol)
   Genes: 1158485.3.1827.peg

16. Dihydroneopterin triphosphate pyrophosphatase, EC 3.6.1.-
   7,8-dihydroneopterin 3-triphosphate(4-) + H2O => Dihydroneopterin monophosphate + H+ + Diphosphate  (cytosol)

17. Dihydroneopterin monophosphate dephosphorylase, EC 3.6.1.-
   Dihydroneopterin monophosphate + H2O => Dihydroneopterin + phosphate  (cytosol)

18. 5-Formethyltetrahydrofolate Cyclo-Ligase, EC 6.3.3.2
   5-formyltetrahydrofolate(2-) + ATP => ADP + 5,10-Methenyltetrahydrofolate + phosphate  (cytosol)
   Genes: U7O_RS12535

19. Methylenetetrahydrofolate Dehydrogenase (NADP), EC 1.5.1.5
   5,10-Methylenetetrahydrofolate + NADP+ <=> 5,10-Methenyltetrahydrofolate + NADPH  (cytosol)
   Genes: U7O_RS15020 and U7O_RS15020

20. methylenetetrahydrofolate reductase NADPH2, EC 1.5.1.20
   5-Methyltetrahydrofolate + NADP+ <=> 2 H+ + 5,10-Methylenetetrahydrofolate + NADPH  (cytosol)
   Genes: U7O_RS04890

21. GTP 7, 8-8, 9-Dihydrolase, EC 3.5.4.16
   GTP + H2O => Formamidopyrimidine nucleoside triphosphate  (cytosol)
   Genes: U7O_RS16975

22. Formamidopyrimidine Nucleoside Triphosphate 7, 8-8, 9-Dihydrolase, EC 3.5.4.16
   Formamidopyrimidine nucleoside triphosphate + H2O => 2,5-Diaminopyrimidine nucleoside triphosphate + Formate + H+  (cytosol)
   Genes: U7O_RS16975

23. GTP 7, 8-8, 9-Dihydrolase, EC 3.5.4.16
   2,5-Diaminopyrimidine nucleoside triphosphate => 2,5-Diamino-6-(5-triphosphoryl-3,4-trihydroxy-2-oxopentyl)- amino-4-oxopyrimidine  (cytosol)
   Genes: U7O_RS16975

24. 2-Amino-4-Hydroxy-6- (Erythro-1, 2, 3-Trihydroxypropyl) Dihydropteridine Triphosphate 7, 8-8, 9-Dihydrolase, EC 3.5.4.16
   7,8-dihydroneopterin 3-triphosphate(4-) + H2O => 2,5-Diamino-6-(5-triphosphoryl-3,4-trihydroxy-2-oxopentyl)- amino-4-oxopyrimidine  (cytosol)
   Genes: U7O_RS16975